# Cardiolipin Biosynthesis CL(a-13:0/i-14:0/19:0/24:0) (SMP0388313)

Organism: Homo sapiens
Category: Metabolite Pathway / Metabolic

## Description
Cardiolipin (CL) is an important component of the inner mitochondrial membrane where it constitutes about 20% of the total lipid composition. It is essential for the optimal function of numerous enzymes that are involved in mitochondrial energy metabolism (Wikipedia). Cardiolipin biosynthesis occurs mainly in the mitochondria, but there also exists an alternative synthesis route for CDP-diacylglycerol that takes place in the endoplasmic reticulum. This second route may supplement this pathway. All membrane-localized enzymes are coloured dark green in the image. First, dihydroxyacetone phosphate (or glycerone phosphate) from glycolysis is used by the cytosolic enzyme glycerol-3-phosphate dehydrogenase [NAD(+)] to synthesize sn-glycerol 3-phosphate. Second, the mitochondrial outer membrane enzyme glycerol-3-phosphate acyltransferase esterifies an acyl-group to the sn-1 position of sn-glycerol 3-phosphate to form 1-acyl-sn-glycerol 3-phosphate (lysophosphatidic acid or LPA). Third, the enzyme 1-acyl-sn-glycerol-3-phosphate acyltransferase converts LPA into phosphatidic acid (PA or 1,2-diacyl-sn-glycerol 3-phosphate) by esterifying an acyl-group to the sn-2 position of the glycerol backbone. PA is then transferred to the inner mitochondrial membrane to continue cardiolipin synthesis. Fourth, magnesium-dependent phosphatidate cytidylyltransferase catalyzes the conversion of PA into CDP-diacylglycerol. Fifth, CDP-diacylglycerol--glycerol-3-phosphate 3-phosphatidyltransferase synthesizes phosphatidylglycerophosphate (PGP). Sixth, phosphatidylglycerophosphatase and protein-tyrosine phosphatase dephosphorylates PGP to form phosphatidylglycerol (PG). Last, cardiolipin synthase catalyzes the synthesis of cardiolipin by transferring a phosphatidyl group from a second CDP-diacylglycerol to PG. It requires a divalent metal cation cofactor.

## Reactions among these elements
1. Dihydroxyacetone phosphate + NADH => Glycerol 3-phosphate + NAD; catalysed by Glycerol-3-phosphate dehydrogenase [NAD(+)], cytoplasmic (GPD1)
2. Anteisotridecanoyl-CoA + Glycerol 3-phosphate => Coenzyme A + LysoPA(a-13:0/0:0); catalysed by Glycerol-3-phosphate acyltransferase (GPAM)
3. LysoPA(a-13:0/0:0) + Isotetradecanoyl-CoA => PA(a-13:0/i-14:0) + Coenzyme A; catalysed by 1-Acyl-sn-glycerol-3-phosphate acyltransferase epsilon (AGPAT5)
4. Cytidine triphosphate + PA(a-13:0/i-14:0) => Pyrophosphate + CDP-DG(a-13:0/i-14:0); catalysed by Phosphatidate cytidylyltransferase 2 (CDS2)
5. CDP-DG(a-13:0/i-14:0) + Glycerol 3-phosphate => PGP(a-13:0/i-14:0) + Cytidine monophosphate; catalysed by CDP-diacylglycerol--glycerol-3-phosphate 3-phosphatidyltransferase, mitochondrial (PGS1)

## Proteins
Glycerol-3-phosphate dehydrogenase [NAD(+)], cytoplasmic (GPD1, P21695); 1-Acyl-sn-glycerol-3-phosphate acyltransferase epsilon (AGPAT5, Q9NUQ2); Phosphatidate cytidylyltransferase 2 (CDS2, O95674); CDP-diacylglycerol--glycerol-3-phosphate 3-phosphatidyltransferase, mitochondrial (PGS1, Q32NB8); Phosphatidylglycerophosphatase and protein-tyrosine phosphatase 1 (PTPMT1, Q8WUK0); Cardiolipin synthase (CRLS1, Q9UJA2); Glycerol-3-phosphate acyltransferase

## Genes in the diagram
GPAM

## Metabolites
Anteisotridecanoyl-CoA; CDP-DG(a-13:0/i-14:0); Coenzyme A; Cytidine monophosphate; Cytidine triphosphate; Dihydroxyacetone phosphate; Glycerol 3-phosphate; Hydrogen Ion; Isotetradecanoyl-CoA; LysoPA(a-13:0/0:0); NAD; NADH; PA(a-13:0/i-14:0); PG(16:0/16:0); PGP(a-13:0/i-14:0); Phosphate; Pyrophosphate; Water

## References
PMID 16678169, PMID 21173190, PMID 22409430, PMID 18238778, PMID 16460752, PMID 24549054, PMID 7772607, PMID 14702039, PMID 17974005